SRR9275132.asm1 (Gibbons-Lab/2021_microbiome_course_data): Energy Metabolism
Organism: an organism or community that the file does not name
5 reactions and 13 genes.
The model file names no subsystems; reactions are grouped by the subsystem or pathway that their identifiers have in BiGG, VMH, KEGG or MetaCyc, so a group may be only a fragment of its pathway.

1. Cytochrome b Cytochrome c electron transfer (CYTBCYTC)
   Ferricytochrome c + Ferrocytochrome c C42H53FeN8O6S2 <-> Ferricytochrome b + Ferrocytochrome C  (cytosol)
   Genes: k141_271_3

2. Cytochrome b Menaquinone oxidoreductase (CYTBMQOR2pp)
   2 Ferricytochrome b [cytosol] + Menaquinol 8 [cytosol] -> 2 Ferrocytochrome c C42H53FeN8O6S2 [cytosol] + 2 H+ [periplasm] + Menaquinone 8 [cytosol]

3. Menaquinone:FAD oxidoreductase (FADMQOR)
   FADH2 + Menaquinone 8 -> FAD + Menaquinol 8  (cytosol)
   Genes: k141_699_20 or (k141_15_7 and k141_642_2) or (k141_15_7 and k141_699_20) or (k141_699_20 and k141_699_21) or (k141_699_20 and k141_903_2)

4. Formate Dehydrogenase (menaquinone-8) (periplasm) 2 protons (FDH5r2pp), EC 1.2.2.1
   Formate [periplasm] + 3 H+ [cytosol] + Menaquinone 8 [cytosol] -> CO2 [periplasm] + 2 H+ [periplasm] + Menaquinol 8 [cytosol]
   Genes: k141_675_4 and k141_783_2

5. Hydrogenase (menaquinone8: 2 protons) (HYD2)
   Hydrogen [cytosol] + 2 H+ [cytosol] + Menaquinone 8 [cytosol] -> 2 H+ [extracellular space] + Menaquinol 8 [cytosol]
   Genes: k141_343_1 and k141_391_1 and k141_391_2 and k141_564_2 and k141_564_3

Genes: k141_271_3, k141_699_20, k141_15_7, k141_642_2, k141_699_21, k141_903_2, k141_675_4, k141_783_2, k141_343_1, k141_391_1, k141_391_2, k141_564_2, k141_564_3